blankName (saracardoso/Metabolic_Models): Glutathione metabolism
Organism: Homo sapiens
17 reactions and 33 genes.

1. MAR03933, EC 1.1.1.284
   formylglutathione + H+ + NADH => hydroxymethylglutathione + NAD+  (cytosol)
   Genes: ADH5
   Evidence: PMID 18288723 Closed in the default model.

2. MAR03937, EC 3.1.2.12
   formylglutathione + H2O => formate + GSH + H+  (cytosol)
   Genes: ESD
   Evidence: PMID 18288723

3. MAR04116, EC 1.11.1.9, 1.11.1.15
   2 GSH + H2O2 => GSSG + 2 H2O  (cytosol)
   Genes: GPX7 or PRDX1 or PRDX6 or PRDX5 or GPX8 or PRDX3 or GPX4 or PRDX2 or GPX2 or GPX6 or GPX3 or GPX5 or GPX1
   Evidence: PMID 12427732, 2229017, 25178, 28781, 4209402, 6882790, 7437054 Closed in the default model.

4. MAR03868, EC 1.8.1.7
   GSSG + H+ + NADH => 2 GSH + NAD+  (cytosol)
   Genes: GSR
   Evidence: PMID 10781871, 12821209, 237878, 31912, 4380255, 8981046, 9621574 Closed in the default model.

5. MAR04175, EC 2.3.2.2, 3.4.11.4
   GSH + H2O => cys-gly + glutamate  (cytosol)
   Genes: GGT5 or GGT1 or GGTLC2 or GGT7 or GGT2P or GGT6 or GGTLC3
   Evidence: PMID 1968061, 3511062 Closed in the default model.

6. MAR04328, EC 3.4.11.1, 3.4.11.2
   cys-gly + H2O => cysteine + glycine  (cytosol)
   Genes: LAP3 or NPEPPS or ANPEP
   Evidence: PMID 16189153, 9751082 Closed in the default model.

7. MAR04324, EC 6.3.2.2
   ATP + cysteine + glutamate => ADP + gamma-glutamyl-cysteine + H+ + Pi  (cytosol)
   Genes: GCLC and GCLM
   Evidence: PMID 10218110, 10978506

8. MAR04326, EC 6.3.2.3
   ATP + gamma-glutamyl-cysteine + glycine => ADP + GSH + H+ + Pi  (cytosol)
   Genes: GSS
   Evidence: PMID 10978506, 11080313, 2888673 Closed in the default model.

9. MAR08769, EC 2.3.2.2
   alanine [cytosol] + GSH [cytosol] => (5-L-glutamyl)-L-amino acid [extracellular] + cys-gly [extracellular]
   Genes: GGT5 or GGT1 or GGTLC2 or GGT7 or GGT2P or GGTLC1 or GGT6 Closed in the default model.

10. MAR08770, EC 2.3.2.4
   (5-L-glutamyl)-L-amino acid [extracellular] => 5-oxoproline [cytosol] + alanine [cytosol]
   Genes: GGCT or GGACT Closed in the default model.

11. MAR03889, EC 3.5.2.9
   5-oxoproline + ATP + 2 H2O => ADP + glutamate + H+ + Pi  (cytosol)
   Genes: OPLAH
   Evidence: PMID 10078874, 9516961 Closed in the default model.

12. MAR04329, EC 3.4.11.1, 3.4.11.2
   cys-gly + H2O => cysteine + glycine  (extracellular)
   Genes: LAP3 or NPEPPS or ANPEP
   Evidence: PMID 16189153, 9751082 Closed in the default model.

13. MAR04708, EC 2.3.2.4
   gamma-glutamyl-cysteine => 5-oxoproline + cysteine  (cytosol)
   Genes: GGCT or GGACT
   Evidence: PMID 6137189

14. MAR04120, EC 1.11.1.9, 1.11.1.15
   2 GSH + H2O2 => GSSG + 2 H2O  (extracellular)
   Genes: GPX7 or PRDX1 or PRDX6 or PRDX5 or GPX8 or PRDX3 or GPX4 or PRDX2 or GPX2 or GPX6 or GPX3 or GPX5 or GPX1
   Evidence: PMID 12427732, 2229017, 25178, 28781, 4209402, 6882790, 7437054

15. MAR04176, EC 2.3.2.2, 3.4.11.4
   GSH + H2O => cys-gly + glutamate  (extracellular)
   Genes: GGT5 or GGT1 or GGTLC2 or GGT7 or GGT2P or GGT6 or GGTLC3
   Evidence: PMID 1968061, 3511062

16. MAR03869, EC 1.8.1.7
   GSSG + H+ + NADH => 2 GSH + NAD+  (mitochondria)
   Genes: GSR
   Evidence: PMID 10781871, 12821209, 237878, 31912, 4380255, 8981046, 9621574

17. MAR04121, EC 1.11.1.9, 1.11.1.15
   2 GSH + H2O2 => GSSG + 2 H2O  (mitochondria)
   Genes: GPX7 or PRDX1 or PRDX6 or PRDX5 or GPX8 or PRDX3 or GPX4 or PRDX2 or GPX2 or GPX6 or GPX3 or GPX5 or GPX1
   Evidence: PMID 12427732, 2229017, 25178, 28781, 4209402, 6882790, 7437054 Closed in the default model.

Genes: GSR, OPLAH, ADH5, ESD, GPX7, PRDX1, PRDX6, PRDX5, GPX8, PRDX3, GPX4, PRDX2, GPX2, GPX6, GPX3, GPX5, GPX1, GGT5, GGT1, GGTLC2, GGT7, GGT2P, GGT6, GGTLC3, GCLC, GCLM, GSS, LAP3, NPEPPS, ANPEP, GGCT, GGACT, GGTLC1